Butanoate metabolism in Streptococcus mutans
Subsystem of 1309.331 (emmamglass/Bacterial_Pathogens_GENRE_Database), a genome-scale metabolic model of Streptococcus mutans. It holds 7 reactions and 3 genes.
The model file names no subsystems; reactions are grouped by the subsystem or pathway that their identifiers have in BiGG, VMH, KEGG or MetaCyc, so a group may be only a fragment of its pathway.
Gene identifiers with a prefix, such as smu:SMU_1322, appear to be sequence matches in KEGG and can belong to other species.

- (S,S)-2,3-Butanediol + NAD ⇌ NADH + H+ + ACTN in the cytosol. (S,S)-Butane-2,3-diol:NAD+ oxidoreductase (EC 1.1.1.76), encoded by smu:SMU_1322.
- ACTN + NAD ⇌ DTYL + NADH + H+ in the cytosol. Acetoin:NAD+ oxidoreductase (EC 1.1.1.-, 1.1.1.304, 1.1.1.5), encoded by smu:SMU_1322.
- (-)-acetoin + NAD ⇌ NADH + H+ + DTYL in the cytosol. (R)-Acetoin:NAD+ oxidoreductase (EC 1.1.1.303), encoded by smu:SMU_1322.
- BDOH + NAD ⇌ NADH + H+ + ACTN in the cytosol. (R,R)-Butane-2,3-diol:NAD+ oxidoreductase (EC 1.1.1.4), encoded by smu:SMU_1322.
- H+ + (2S)-2-hydroxy-2-methyl-3-oxobutanoate → CO2 + (-)-acetoin in the cytosol. (S)-2-Hydroxy-2-Methyl-3-Oxobutanoate Carboxy-Lyase (EC 4.1.1.5), encoded by smu:SMU_1451.
- Butanal + NAD + CoA ⇌ NADH + H+ + Butyryl-CoA in the cytosol. butanal dehydrogenase (EC 1.2.1.10, 1.2.1.57, 1.2.1.87), encoded by smc:SmuNN2025_0126.
- ATP + CoA + Acetoacetate → PPi + AMP + H+ + Acetoacetyl-CoA in the cytosol. Acetoacetate:CoA ligase (AMP-forming) (EC 6.2.1.16), no gene assigned.

Genes: smu:SMU_1322, smu:SMU_1451, smc:SmuNN2025_0126